Valine, leucine and isoleucine degradation in Methylotenera mobilis JLW8
Subsystem of KBase model GCF_000023705.1, a genome-scale metabolic model of Methylotenera mobilis JLW8. It holds 3 reactions and 1 gene.
The model file names no subsystems; reactions are grouped by the subsystem or pathway that their identifiers have in BiGG, VMH, KEGG or MetaCyc, so a group may be only a fragment of its pathway.

reaction | equation | compartment | EC | gene rule | PMID
rxn01575_c0: L-Isoleucine:2-oxoglutarate aminotransferase | 2-Oxoglutarate + L-Isoleucine <=> L-Glutamate + 3MOP | cytosol | 2.6.1.42 | MMOL_RS09520 | -
rxn00903_c0: L-Valine:2-oxoglutarate aminotransferase | 2-Oxoglutarate + L-Valine <=> L-Glutamate + 3-Methyl-2-oxobutanoate | cytosol | 2.6.1.42, 2.6.1.6 | MMOL_RS09520 | -
rxn00806_c0: L-Leucine:2-oxoglutarate aminotransferase | 2-Oxoglutarate + L-Leucine <=> L-Glutamate + 4MOP | cytosol | 2.6.1.42, 2.6.1.6, 2.6.1.67 | MMOL_RS09520 | -